One subsystem of BF_SR_Cellulose (itsamit/BovineGut), a genome-scale metabolic model of an organism or community that the file does not name: 8 reactions and 7 genes.
The model file names no subsystems; reactions are grouped by the subsystem or pathway that their identifiers have in BiGG, VMH, KEGG or MetaCyc, so a group may be only a fragment of its pathway.

reaction | equation | compartment | EC | gene rule | PMID
6-Amino-2-oxohexanoate cyclation | 2-Oxo-6-aminocaproate => delta1-Piperideine-2-carboxylate + H2O + H+ | c0sr | - | unknown gene | -
D-2,6-Diaminohexanoic acid 5,6-aminomutase | D-Lysine <=> 2,5-Diaminohexanoate | c0sr | 5.4.3.4 | fig|6666666.1104745.peg.1463 | -
N2 D 1 carboxylethyl L lysine NADP plus oxidoreductase L lysine forming | Lysopine + H2O + NADP <=> NADPH + Pyruvate + L-Lysine + H+ | c0sr | 1.5.1.16 | fig|6666666.1104745.peg.2742 | -
L lysine carboxy lyase cadaverine forming | L-Lysine + H+ => Cadaverine + CO2 | c0sr | 4.1.1.18 | fig|6666666.1104745.peg.1553 or fig|6666666.1104745.peg.694 | -
6-Amino-2-oxohexanoate cyclation | 2-Oxo-6-aminocaproate => delta1-Piperideine-2-carboxylate + H2O + H+ | c0bf | - | unknown gene | -
N2 D 1 carboxylethyl L lysine NADP plus oxidoreductase L lysine forming | Lysopine + H2O + NADP <=> NADPH + Pyruvate + L-Lysine + H+ | c0bf | 1.5.1.16 | fig|6666666.1032887.peg.3006 | -
L lysine carboxy lyase cadaverine forming | L-Lysine + H+ => Cadaverine + CO2 | c0bf | 4.1.1.18 | fig|6666666.1032887.peg.772 or fig|6666666.1032887.peg.2964 | -
Butanoyl-CoA:(acceptor) 2,3-oxidoreductase | H+ + Crotonyl-CoA => Butyryl-CoA + NAD | c0bf | 1.3.1.44, 1.3.8.1 | - | -

Subsystem: Lysine degradation